One subsystem of gapseq_com (YunliEricHsieh/IMIC), a genome-scale metabolic model of an organism or community that the file does not name: 8 reactions and 50 genes.
The model file names no subsystems; reactions are grouped by the subsystem or pathway that their identifiers have in BiGG, VMH, KEGG or MetaCyc, so a group may be only a fragment of its pathway.

- Dihydroneopterin-c0 → 6-hydroxymethyl dihydropterin-c0 + Glycolaldehyde-c0 in the c 8. 2-amino-4-hydroxy-6-(D-erythro-1,2,3-trihydroxypropyl)-7,8-dihydropteridine glycolaldehyde-lyase, encoded by HLX50_12035.
- GTP-c0 + H2O-c0 → 2 H+-c0 + Formate-c0 + 7,8-Dihydroneopterin 3'-triphosphate-c0 in the c 8. GTP 7,8-8,9-dihydrolase, encoded by (HLX50_02790 or HLX50_11605) and HLX50_07755 and HLX50_11730.
- H+-c0 + 2,5-Diaminopyrimidine nucleoside triphosphate-c0 + Formate-c0 → Formamidopyrimidine nucleoside triphosphate-c0 + H2O-c0 in the c 8. formamidopyrimidine nucleoside triphosphate amidohydrolase, encoded by HLX50_12235.
- Formamidopyrimidine nucleoside triphosphate-c0 + H2O-c0 → H+-c0 + 2,5-Diaminopyrimidine nucleoside triphosphate-c0 + Formate-c0 in the c 8. formamidopyrimidine nucleoside triphosphate amidohydrolase, encoded by HLX50_05355 or HLX50_07855 or HLX50_09775 or HLX50_10420 or HLX50_18945 or HLX50_19225.
- 2,5-Diaminopyrimidine nucleoside triphosphate-c0 → 2,5-Diamino-6-(5'-triphosphoryl-3',4'-trihydroxy-2'-oxopentyl)- amino-4-oxopyrimidine-c0 in the c 8. 2,5-Diaminopyrimidine nucleoside triphosphate mutase, encoded by HLX50_16370 or HLX50_17350.
- 2,5-Diamino-6-(5'-triphosphoryl-3',4'-trihydroxy-2'-oxopentyl)- amino-4-oxopyrimidine-c0 → 7,8-Dihydroneopterin 3'-triphosphate-c0 + H2O-c0 in the c 8. 2-Amino-4-hydroxy-6-(erythro-1,2,3-trihydroxypropyl) dihydropteridine triphosphate hydrolase, encoded by (HLX50_01275 and (HLX50_02025 or HLX50_02140 or HLX50_04245 or HLX50_05355 or HLX50_06070 or HLX50_08055 or HLX50_08315 or HLX50_08810 or HLX50_09540 or HLX50_09770 or HLX50_09775 or HLX50_09810 or HLX50_10420 or HLX50_10870 or HLX50_11865 or HLX50_12035 or HLX50_12590 or HLX50_12600 or HLX50_12605 or HLX50_12615 or HLX50_12620 or HLX50_12630 or HLX50_12875 or HLX50_12880 or HLX50_16200 or HLX50_18945 or HLX50_19225 or HLX50_20600 or HLX50_20680 or HLX50_20705 or HLX50_22920 or HLX50_24185 or HLX50_24845) and (HLX50_04175 or HLX50_10145 or HLX50_21100) and HLX50_04790 and HLX50_12595 and HLX50_20985) or HLX50_10275.
- GTP-c0 + H2O-c0 → H+-c0 + Formamidopyrimidine nucleoside triphosphate-c0 in the c 8. GTP 8,9-hydrolase, no gene assigned.
- 2,5-Diamino-6-(5'-triphosphoryl-3',4'-trihydroxy-2'-oxopentyl)- amino-4-oxopyrimidine-c0 → 2,5-Diaminopyrimidine nucleoside triphosphate-c0 in the c 8. 2,5-Diaminopyrimidine nucleoside triphosphate mutase, encoded by HLX50_22355.

Subsystem: 6-hydroxymethyl-dihydropterin diphosphate biosynthesis I